Cardiolipin Biosynthesis CL(i-13:0/i-19:0/i-21:0/i-19:0) (SMP0059461, PW060400)

Organism: Homo sapiens
Category: Disease

Description:
Cardiolipin (CL) is an important component of the inner mitochondrial membrane where it constitutes about 20% of the total lipid composition. It is essential for the optimal function of numerous enzymes that are involved in mitochondrial energy metabolism. (Wikipedia) Cardiolipin biosynthesis occurs mainly in the mitochondria, but there also exists an alternative synthesis route for CDP-diacylglycerol that takes place in the endoplasmic reticulum. This second route may supplement this pathway. All membrane-localized enzymes are coloured dark green in the image. First, dihydroxyacetone phosphate (or glycerone phosphate) from glycolysis is used by the cytosolic enzyme glycerol-3-phosphate dehydrogenase [NAD(+)] to synthesize sn-glycerol 3-phosphate. Second, the mitochondrial outer membrane enzyme glycerol-3-phosphate acyltransferase esterifies an acyl-group to the sn-1 position of sn-glycerol 3-phosphate to form 1-acyl-sn-glycerol 3-phosphate (lysophosphatidic acid or LPA). Third, the enzyme 1-acyl-sn-glycerol-3-phosphate acyltransferase converts LPA into phosphatidic acid (PA or 1,2-diacyl-sn-glycerol 3-phosphate) by esterifying an acyl-group to the sn-2 position of the glycerol backbone. PA is then transferred to the inner mitochondrial membrane to continue cardiolipin synthesis. Fourth, magnesium-dependent phosphatidate cytidylyltransferase catalyzes the conversion of PA into CDP-diacylglycerol. Fifth, CDP-diacylglycerol--glycerol-3-phosphate 3-phosphatidyltransferase synthesizes phosphatidylglycerophosphate (PGP). Sixth, phosphatidylglycerophosphatase and protein-tyrosine phosphatase dephosphorylates PGP to form phosphatidylglycerol (PG). Last, cardiolipin synthase catalyzes the synthesis of cardiolipin by transferring a phosphatidyl group from a second CDP-diacylglycerol to PG. It requires a divalent metal cation cofactor. Newly synthesized cardiolipins undergo remodeling, a process carried out by the enzyme tafazzin. A mutated tafazzin gene disrupts this post-synthetic remodeling and causes Barth syndrome (BTHS), an X-linked human disease (PMID: 16973164). BTHS patients seem to lack acyl specificity and consequently, many potential cardiolipin species can exist (PMID: 16226238).

Reactions:
1. NADH + Dihydroxyacetone phosphate + Hydrogen Ion => NAD + Glycerol 3-phosphate; enzyme: Glycerol-3-phosphate dehydrogenase [NAD(+)], cytoplasmic (GPD1)
2. Isotridecanoyl-CoA + Glycerol 3-phosphate => Coenzyme A + LPA(i-13:0/0:0); enzyme: Glycerol-3-phosphate acyltransferase 1, mitochondrial (GPAM)
3. LPA(i-13:0/0:0) + Isononadecanoyl-CoA => Coenzyme A + PA(i-13:0/i-19:0); enzyme: 1-acyl-sn-glycerol-3-phosphate acyltransferase epsilon (AGPAT5)
4. Cytidine triphosphate + PA(i-13:0/i-19:0) => CDP-DG(i-13:0/i-19:0) + Pyrophosphate; enzyme: Phosphatidate cytidylyltransferase 2 (CDS2); EC 2.7.7.41
5. CDP-DG(i-13:0/i-19:0) + Glycerol 3-phosphate => PGP(i-13:0/i-19:0) + Cytidine monophosphate; enzyme: CDP-diacylglycerol--glycerol-3-phosphate 3-phosphatidyltransferase, mitochondrial (PGS1); EC 2.7.8.5
6. PGP(i-13:0/i-19:0) + Water => PG(i-13:0/i-19:0) + Phosphate; enzyme: Phosphatidylglycerophosphatase and protein-tyrosine phosphatase 1 (PTPMT1)
7. PG(i-13:0/i-19:0) + CDP-DG(i-21:0/i-19:0) => Cytidine monophosphate + CL(i-13:0/i-19:0/i-21:0/i-19:0); enzyme: Cardiolipin synthase (CRLS1)

Linked pathways:
Glycolysis via Dihydroxyacetone phosphate

Proteins:
Phosphatidate cytidylyltransferase 2 (CDS2, O95674); Cardiolipin synthase (CRLS1, Q9UJA2); CDP-diacylglycerol--glycerol-3-phosphate 3-phosphatidyltransferase, mitochondrial (PGS1, Q32NB8); Glycerol-3-phosphate acyltransferase 1, mitochondrial (GPAM, Q9HCL2); Glycerol-3-phosphate dehydrogenase [NAD(+)], cytoplasmic (GPD1, P21695); Phosphatidylglycerophosphatase and protein-tyrosine phosphatase 1 (PTPMT1, Q8WUK0); 1-acyl-sn-glycerol-3-phosphate acyltransferase epsilon (AGPAT5, Q9NUQ2)

Metabolites:
CDP-DG(i-13:0/i-19:0); CDP-DG(i-21:0/i-19:0); CL(i-13:0/i-19:0/i-21:0/i-19:0); Coenzyme A; Cytidine monophosphate; Cytidine triphosphate; Dihydroxyacetone phosphate; Glycerol 3-phosphate; Hydrogen Ion; Isononadecanoyl-CoA; Isotridecanoyl-CoA; LPA(i-13:0/0:0); NAD; NADH; PA(i-13:0/i-19:0); PG(i-13:0/i-19:0); PGP(i-13:0/i-19:0); Phosphate; Pyrophosphate; Water

References:
PMID 16678169, PMID 21173190, PMID 22409430, PMID 18238778, PMID 16460752, PMID 24549054, PMID 7772607, PMID 14702039, PMID 17974005